bin_145 (David-Lee86/min-com-choc): pyruvate fermentation to acetate IV
Organism: an organism or community that the file does not name
3 reactions and 3 genes.

1. formate C-acetyltransferase (PYRUVFORMLY-RXN)
   pyruvate + CoA -> formate + acetyl-CoA  (cytosol)
   Genes: bin_145_contig14_185326_185709_-

2. Acetyl-CoA:orthophosphate acetyltransferase (PHOSACETYLTRANS-RXN)
   phosphate + acetyl-CoA -> acetyl phosphate + CoA  (cytosol)
   Genes: bin_145_contig11_40008_42158_-

3. ATP:acetate phosphotransferase (ACETATEKIN-RXN)
   ATP + acetate <-> ADP + acetyl phosphate  (cytosol)
   Genes: bin_145_contig11_42225_43427_-